KBase model GCF_000021645.1: Glycine, serine and threonine metabolism
Organism: Dictyoglomus turgidum DSM 6724
16 reactions and 18 genes.
The model file names no subsystems; reactions are grouped by the subsystem or pathway that their identifiers have in BiGG, VMH, KEGG or MetaCyc, so a group may be only a fragment of its pathway.

1. ATP:L-aspartate 4-phosphotransferase, EC 2.7.2.4
   ATP + L-Aspartate ⇌ ADP + 4-Phospho-L-aspartate  (cytosol)
   Genes: Dtur_1370

2. L-Aspartate-4-semialdehyde:NADP+ oxidoreductase (phosphorylating), EC 1.2.1.11
   NADPH + H+ + 4-Phospho-L-aspartate → NADP + Phosphate + L-Aspartate4-semialdehyde  (cytosol)
   Genes: Dtur_1369

3. L-Homoserine:NAD+ oxidoreductase, EC 1.1.1.3
   NAD + L-Homoserine ⇌ NADH + H+ + L-Aspartate4-semialdehyde  (cytosol)
   Genes: Dtur_1366

4. L-Homoserine:NADP+ oxidoreductase, EC 1.1.1.3
   NADP + L-Homoserine ⇌ NADPH + H+ + L-Aspartate4-semialdehyde  (cytosol)
   Genes: Dtur_1366

5. ATP:L-homoserine O-phosphotransferase, EC 2.7.1.39
   ATP + L-Homoserine ⇌ ADP + H+ + O-Phospho-L-homoserine  (cytosol)
   Genes: Dtur_1368

6. O-phospho-L-homoserine phosphate-lyase (adding water;L-threonine-forming), EC 4.2.3.1, 4.2.99.2
   H2O + O-Phospho-L-homoserine → Phosphate + L-Threonine  (cytosol)
   Genes: Dtur_1367

7. L-threonine ammonia-lyase (2-oxobutanoate-forming), EC 4.3.1.19
   L-Threonine → NH3 + 2-Oxobutyrate  (cytosol)
   Genes: Dtur_1494

8. L-threonine acetaldehyde-lyase (glycine-forming), EC 4.1.2.5
   L-Threonine ⇌ Glycine + Acetaldehyde  (cytosol)
   Genes: Dtur_0449

9. 5,10-Methylenetetrahydrofolate:glycine hydroxymethyltransferase, EC 2.1.2.1
   H2O + Glycine + 5-10-Methylenetetrahydrofolate ⇌ L-Serine + Tetrahydrofolate  (cytosol)
   Genes: Dtur_0810

10. L-serine hydro-lyase [adding 1-C-(indol-3-yl)glycerol 3-phosphate; L-tryptophan and glyceraldehyde-3-phosphate-forming], EC 4.2.1.20
   L-Serine + Indoleglycerol phosphate → H2O + L-Tryptophan + Glyceraldehyde3-phosphate  (cytosol)
   Genes: Dtur_0696 and Dtur_0695

11. S-aminomethyldihydrolipoylprotein:(6S)-tetrahydrofolate aminomethyltransferase (ammonia-forming), EC 2.1.2.10
   Tetrahydrofolate + S-Aminomethyldihydrolipoylprotein → NH3 + 5-10-Methylenetetrahydrofolate + Dihydrolipolprotein  (cytosol)
   Genes: Dtur_1515 and Dtur_1516

12. dihydrolipoylprotein:NAD+ oxidoreductase, EC 1.8.1.4
   NAD + Dihydrolipolprotein ⇌ NADH + H+ + Lipoylprotein  (cytosol)
   Genes: Dtur_0515 or Dtur_1516 or (Dtur_1517 and Dtur_1516 and Dtur_1518)

13. glycine:lipoylprotein oxidoreductase (decarboxylating and acceptor-aminomethylating), EC 1.4.4.2
   Glycine + H+ + Lipoylprotein → CO2 + S-Aminomethyldihydrolipoylprotein  (cytosol)
   Genes: Dtur_1518 or Dtur_1517

14. Succinyl-CoA:glycine C-succinyl-transferase(decarboxylating), EC 2.3.1.37
   Glycine + H+ + Succinyl-CoA → CoA + CO2 + 5-Aminolevulinate  (cytosol)

15. 3-Phospho-D-glycerate:NAD+ 2-oxidoreductase, EC 1.1.1.95
   NAD + 3-Phosphoglycerate ⇌ NADH + H+ + 3-Phosphonooxypyruvate  (cytosol)
   Genes: Dtur_1775 and Dtur_0039 and Dtur_0195

16. L-serine ammonia-lyase, EC 4.2.1.13, 4.3.1.17, 4.3.1.19
   NH3 + Pyruvate → L-Serine  (cytosol)

Genes: Dtur_0515, Dtur_1516, Dtur_1517, Dtur_1518, Dtur_1370, Dtur_0810, Dtur_1366, Dtur_1369, Dtur_1494, Dtur_1368, Dtur_1367, Dtur_1775, Dtur_0039, Dtur_0195, Dtur_1515, Dtur_0449, Dtur_0696, Dtur_0695